One subsystem of I49 (AGStecher/OMM12-Resource), a genome-scale metabolic model of Limosilactobacillus reuteri: 4 reactions and 1 gene.

- D-glucose-6-phosphate <=> D-fructose-6-phosphate in the cytosol. D-glucose-6-phosphate aldose-ketose-isomerase (EC 5.3.1.9), encoded by QQR15183_1.
- beta-D-Glucose 6-phosphate <=> D-fructose-6-phosphate in the cytosol. beta-D-Glucose 6-phosphate ketol-isomerase (EC 5.3.1.9), encoded by QQR15183_1.
- D-glucose-6-phosphate <=> beta-D-Glucose 6-phosphate in the cytosol. alpha-D-Glucose 6-phosphate ketol-isomerase (EC 5.3.1.9), encoded by QQR15183_1.
- 6-O-phosphonato-alpha-D-glucopyranose <=> 6-O-phosphonato-beta-D-fructofuranose in the cytosol. alpha-D-Glucose 6-phosphate ketol-isomerase (EC 5.3.1.9), encoded by QQR15183_1.

Subsystem: D-sorbitol biosynthesis I